Pathway: Microbial metabolism in diverse environments - Streptomyces noursei ZPM (part 2 of 3)
KEGG pathway sall01120
Organism: Streptomyces noursei ZPM (Prokaryotes > Bacteria > Actinomycetota > Streptomyces)
Derived from the reference map by orthology, which does not show that the pathway is active here.

[Further reactions]
3-Hydroxypropionyl-CoA <=> Propenoyl-CoA. 3-Hydroxypropionyl-CoA <=> Propenoyl-CoA + H2O (R03045, EC 4.2.1.17). Catalysed by enoyl-CoA hydratase: SAZ_29465, SAZ_31030, SAZ_39605; 3-hydroxyacyl-CoA dehydrogenase / enoyl-CoA hydratase / 3-hydroxybutyryl-CoA epimerase: SAZ_35015.
Propanoyl-CoA <=> (S)-Methylmalonyl-CoA. ATP + Propanoyl-CoA + HCO3- <=> ADP + Orthophosphate + (S)-Methylmalonyl-CoA (R01859, EC 6.4.1.3). Catalysed by acetyl-CoA/propionyl-CoA/long-chain acyl-CoA carboxylase, biotin carboxylase, biotin carboxyl carrier protein: SAZ_27235; propionyl-CoA/long-chain acyl-CoA carboxylase carboxyl transferase subunit: SAZ_27280; acyl-CoA carboxylase epsilon subunit: SAZ_27275.
(S)-Methylmalonyl-CoA <=> (R)-Methylmalonyl-CoA. (R)-Methylmalonyl-CoA <=> (S)-Methylmalonyl-CoA (R02765, EC 5.1.99.1). Catalysed by methylmalonyl-CoA/ethylmalonyl-CoA epimerase: SAZ_29230.
(R)-Methylmalonyl-CoA <=> Succinyl-CoA (R00833, EC 5.4.99.2). Catalysed by methylmalonyl-CoA mutase: SAZ_34850, SAZ_34855; methylmalonyl-CoA mutase, N-terminal domain: SAZ_26960.
Propanoyl-CoA <=> L-erythro-3-Methylmalyl-CoA. Propanoyl-CoA + Glyoxylate <=> L-erythro-3-Methylmalyl-CoA (R00934, EC 4.1.3.24). Catalysed by malyl-CoA/(S)-citramalyl-CoA lyase: SAZ_21750.
(3S)-Citramalyl-CoA <=> Acetyl-CoA + Pyruvate (R00237, EC 4.1.3.25). Catalysed by malyl-CoA/(S)-citramalyl-CoA lyase: SAZ_21750.
2-Hydroxymuconate <=> gamma-Oxalocrotonate (R03966, EC 5.3.2.6). Catalysed by 4-oxalocrotonate tautomerase: SAZ_05885.
2-Hydroxy-5-methyl-cis,cis-muconate <=> 2-Oxo-5-methyl-cis-muconate (R05389, EC 5.3.2.6). Catalysed by 4-oxalocrotonate tautomerase: SAZ_05885.
(2S)-Ethylmalonyl-CoA <=> (2R)-Ethylmalonyl-CoA (R09979, EC 5.1.99.1). Catalysed by methylmalonyl-CoA/ethylmalonyl-CoA epimerase: SAZ_29230.
(2R)-Ethylmalonyl-CoA <=> (2S)-Methylsuccinyl-CoA (R09292, EC 5.4.99.63). Catalysed by ethylmalonyl-CoA mutase: SAZ_33455.
Oxaloacetate + Acetyl-CoA <=> Citrate. Citrate + CoA <=> Acetyl-CoA + H2O + Oxaloacetate (R00351, EC 2.3.3.1, 2.3.3.5). Catalysed by citrate synthase: gltA (SAZ_17195), SAZ_25970; 2-methylcitrate synthase: SAZ_05655.
Isocitrate <=> Oxalosuccinate. Isocitrate + NADP+ <=> Oxalosuccinate + NADPH + H+ (R01899, EC 1.1.1.42). Catalysed by isocitrate dehydrogenase: SAZ_10180.
Oxalosuccinate <=> 2-Oxoglutarate. Oxalosuccinate <=> 2-Oxoglutarate + CO2 (R00268, EC 1.1.1.42). Catalysed by isocitrate dehydrogenase: SAZ_10180.
2-Oxoglutarate <=> L-Glutamate. L-Glutamate + NADP+ + H2O <=> 2-Oxoglutarate + Ammonia + NADPH + H+ (R00248, EC 1.4.1.13, 1.4.1.3, 1.4.1.4). Catalysed by glutamate dehydrogenase (NAD(P)+): SAZ_03830, SAZ_31120; glutamate dehydrogenase (NADP+): SAZ_29665; glutamate synthase (NADPH) large chain: SAZ_13865; glutamate synthase (NADPH) small chain: gltD (SAZ_13860).
L-Lysine <=> D-Lysine (R00460, EC 5.1.1.10). Catalysed by amino-acid racemase: SAZ_05020.
L-2-Aminoadipate 6-semialdehyde <=> L-2-Aminoadipate (R13037). Catalysed by L-aminoadipate-semialdehyde dehydrogenase: SAZ_00255, SAZ_09415, SAZ_42550.
5,10-Methylenetetrahydromethanopterin <=> 5-Methyl-5,6,7,8-tetrahydromethanopterin. 5,10-Methylenetetrahydromethanopterin + Reduced coenzyme F420 <=> 5-Methyl-5,6,7,8-tetrahydromethanopterin + Coenzyme F420 (R04464, EC 1.5.98.2). Catalysed by 5,10-methylenetetrahydromethanopterin reductase: SAZ_34125.
Acetate <=> Acetyl-CoA. ATP + Acetate + CoA <=> AMP + Diphosphate + Acetyl-CoA (R00235, EC 6.2.1.1). Catalysed by acetyl-CoA synthetase: SAZ_06450, SAZ_24040.
10-Formyltetrahydrofolate <=> 5,10-Methenyltetrahydrofolate. 5,10-Methenyltetrahydrofolate + H2O <=> 10-Formyltetrahydrofolate + H+ (R01655, EC 3.5.4.9). Catalysed by methylenetetrahydrofolate dehydrogenase (NADP+) / methenyltetrahydrofolate cyclohydrolase: SAZ_07745, SAZ_26705.
5,10-Methenyltetrahydrofolate <=> 5,10-Methylenetetrahydrofolate. 5,10-Methylenetetrahydrofolate + NADP+ <=> 5,10-Methenyltetrahydrofolate + NADPH (R01220, EC 1.5.1.5). Catalysed by methylenetetrahydrofolate dehydrogenase (NADP+) / methenyltetrahydrofolate cyclohydrolase: SAZ_07745, SAZ_26705.
5,10-Methylenetetrahydrofolate <=> 5-Methyltetrahydrofolate. 5-Methyltetrahydrofolate + NAD+ <=> 5,10-Methylenetetrahydrofolate + NADH + H+ (R07168, EC 1.5.1.54). Catalysed by methylenetetrahydrofolate reductase (NADH): SAZ_14260, SAZ_39270.
L-Lysine <=> Cadaverine. L-Lysine <=> Cadaverine + CO2 (R00462, EC 4.1.1.18). Catalysed by lysine decarboxylase: SAZ_12105.
E-Phenylitaconyl-CoA <=> (2S)-[(R)-Hydroxy(phenyl)methyl]succinyl-CoA. E-Phenylitaconyl-CoA + H2O <=> (2S)-[(R)-Hydroxy(phenyl)methyl]succinyl-CoA (R05599, EC 4.2.1.180). Catalysed by (E)-benzylidenesuccinyl-CoA hydratase: SAZ_06030.
(2R)-O-Phospho-3-sulfolactate <=> (2R)-3-Sulfolactate. (2R)-O-Phospho-3-sulfolactate + H2O <=> (2R)-3-Sulfolactate + Orthophosphate (R05789, EC 3.1.3.71). Catalysed by 2-phosphosulfolactate phosphatase: SAZ_39580.
(2R)-3-Sulfolactate <=> 3-Sulfopyruvate. (2R)-3-Sulfolactate + NAD+ <=> 3-Sulfopyruvate + NADH + H+ (R07136, EC 1.1.1.37). Catalysed by malate dehydrogenase: SAZ_26715.
D-Galactonate <=> 2-Dehydro-3-deoxy-D-galactonate. D-Galactonate <=> 2-Dehydro-3-deoxy-D-galactonate + H2O (R03033, EC 4.2.1.6). Catalysed by galactonate dehydratase: SAZ_41150.
5-Carboxymethyl-2-hydroxymuconate <=> 5-Carboxy-2-oxohept-3-enedioate (R04379, EC 5.3.3.10). Catalysed by 5-carboxymethyl-2-hydroxymuconate isomerase: SAZ_03340, SAZ_40455.
3-Oxopropanoate <=> Acetyl-CoA. 3-Oxopropanoate + CoA + NAD+ <=> Acetyl-CoA + CO2 + NADH + H+ (R00705, EC 1.2.1.18, 1.2.1.27). Catalysed by malonate-semialdehyde dehydrogenase (acetylating) / methylmalonate-semialdehyde dehydrogenase: SAZ_17125, SAZ_31010.
3-Oxopropanoate <=> Acetyl-CoA. 3-Oxopropanoate + CoA + NADP+ <=> Acetyl-CoA + CO2 + NADPH + H+ (R00706, EC 1.2.1.18). Catalysed by malonate-semialdehyde dehydrogenase (acetylating) / methylmalonate-semialdehyde dehydrogenase: SAZ_17125, SAZ_31010.
D-Fructose 6-phosphate <=> D-Fructose 1,6-bisphosphate. ATP + D-Fructose 6-phosphate <=> ADP + D-Fructose 1,6-bisphosphate (R00756, EC 2.7.1.11). Catalysed by ATP-dependent phosphofructokinase / diphosphate-dependent phosphofructokinase: SAZ_14340, SAZ_29375, SAZ_37765.
2-Oxo-2,3-dihydrofuran-5-acetate <=> 3-Oxoadipate. 2-Oxo-2,3-dihydrofuran-5-acetate + H2O <=> 3-Oxoadipate (R02991, EC 3.1.1.24). Catalysed by 3-oxoadipate enol-lactonase / 4-carboxymuconolactone decarboxylase: SAZ_31690, SAZ_33205.
Thiosulfate <=> Tetrathionate. 2 Thiosulfate + Decylubiquinone <=> Tetrathionate + Decylubiquinol (R07177, EC 1.8.5.2). Catalysed by thiosulfate dehydrogenase (quinone) large subunit: SAZ_23670, SAZ_26460.
Acetaldehyde <=> Acetate. Acetaldehyde + NAD+ + H2O <=> Acetate + NADH + H+ (R00710, EC 1.2.1.3). Catalysed by aldehyde dehydrogenase (NAD+): SAZ_11645, SAZ_15390, SAZ_24315, SAZ_27160.
Acetate <=> Acetyl-CoA. ATP + Acetate + CoA <=> ADP + Acetyl-CoA + Orthophosphate (R00229, EC 6.2.1.13). Catalysed by acetate---CoA ligase (ADP-forming): SAZ_03835, SAZ_19865.
Acetaldehyde <=> Acetate. Acetaldehyde + NADP+ + H2O <=> Acetate + NADPH + H+ (R00711, EC 1.2.1.-). Catalysed by aldehyde dehydrogenase: SAZ_36790.
Glycolate <=> Glyoxylate. Glycolate + Oxygen <=> Glyoxylate + Hydrogen peroxide (R00475, EC 1.1.3.15). Catalysed by glycolate dehydrogenase FAD-linked subunit: SAZ_17925.
Glycolate <=> Glyoxylate. Glycolate + Acceptor <=> Glyoxylate + Reduced acceptor (R00476, EC 1.1.99.14). Catalysed by glycolate dehydrogenase FAD-linked subunit: SAZ_17925.
Fumarate + Acetoacetate <=> 4-Fumarylacetoacetate. Acetoacetate + Fumarate <=> 4-Fumarylacetoacetate + H2O (R01364, EC 3.7.1.2). Catalysed by fumarylacetoacetase: SAZ_20550.
(S)-Malate <=> Glyoxylate. (S)-Malate + CoA <=> Acetyl-CoA + H2O + Glyoxylate (R00472, EC 2.3.3.9). Catalysed by malate synthase: SAZ_05685, SAZ_32195.
Pyruvate <=> Phosphoenolpyruvate. ATP + Pyruvate <=> ADP + Phosphoenolpyruvate (R00200, EC 2.7.1.40). Catalysed by pyruvate kinase: SAZ_13750, SAZ_29360.
Phosphonoacetate <=> Acetate. Phosphonoacetate + H2O <=> Acetate + Orthophosphate (R00318, EC 3.11.1.2). Catalysed by phosphonoacetate hydrolase: SAZ_37420.
Phosphoenolpyruvate <=> Enolpyruvoyl-2-diphospho-5'-guanosine. Phosphoenolpyruvate + GTP <=> Enolpyruvoyl-2-diphospho-5'-guanosine + Diphosphate (R12646, EC 2.7.7.105). Catalysed by 2-phospho-L-lactate/phosphoenolpyruvate guanylyltransferase: SAZ_30090.
Enolpyruvoyl-2-diphospho-5'-guanosine + 7,8-Didemethyl-8-hydroxy-5-deazariboflavin <=> Dehydro coenzyme F420-0. Enolpyruvoyl-2-diphospho-5'-guanosine + 7,8-Didemethyl-8-hydroxy-5-deazariboflavin <=> GMP + Dehydro coenzyme F420-0 (R12648, EC 2.7.8.28). Catalysed by LPPG:FO 2-phospho-L-lactate transferase: SAZ_18450.
Dehydro coenzyme F420-0 <=> Coenzyme F420-0. Coenzyme F420-0 + FMN <=> Dehydro coenzyme F420-0 + Reduced FMN (R12720, EC 1.3.8.17). Catalysed by dehydro coenzyme F420 reductase / coenzyme F420-0:L-glutamate ligase / coenzyme F420-1:gamma-L-glutamate ligase: SAZ_18455.
Pyruvate <=> Acetyl-CoA. Pyruvate + CoA + NAD+ <=> Acetyl-CoA + CO2 + NADH + H+ (R00209, EC 1.2.1.104). Catalysed by pyruvate dehydrogenase E1 component: SAZ_14660, SAZ_15695; dihydrolipoyl dehydrogenase: SAZ_04950, SAZ_14645; pyruvate dehydrogenase E2 component (dihydrolipoyllysine-residue acetyltransferase): SAZ_14650.
Succinate semialdehyde <=> Succinate. Succinate semialdehyde + NAD+ + H2O <=> Succinate + NADH + H+ (R00713, EC 1.2.1.16). Catalysed by succinate-semialdehyde dehydrogenase / glutarate-semialdehyde dehydrogenase: gabD2, SAZ_35485.
Succinate semialdehyde <=> Succinate. Succinate semialdehyde + NADP+ + H2O <=> Succinate + NADPH + H+ (R00714, EC 1.2.1.16, 1.2.1.79). Catalysed by succinate-semialdehyde dehydrogenase / glutarate-semialdehyde dehydrogenase: gabD2, SAZ_35485.
(S)-3-Hydroxybutanoyl-CoA <=> Acetoacetyl-CoA. (S)-3-Hydroxybutanoyl-CoA + NADP+ <=> Acetoacetyl-CoA + NADPH + H+ (R01976, EC 1.1.1.157). Catalysed by 3-hydroxybutyryl-CoA dehydrogenase: SAZ_05690, SAZ_10860, SAZ_22170, SAZ_29165, SAZ_33470, SAZ_41515.
Oxaloacetate <=> Phosphoenolpyruvate. GTP + Oxaloacetate <=> GDP + Phosphoenolpyruvate + CO2 (R00431, EC 4.1.1.32). Catalysed by phosphoenolpyruvate carboxykinase (GTP): SAZ_27445.
Oxaloacetate <=> Phosphoenolpyruvate. ITP + Oxaloacetate <=> IDP + Phosphoenolpyruvate + CO2 (R00726, EC 4.1.1.32). Catalysed by phosphoenolpyruvate carboxykinase (GTP): SAZ_27445.
Adipate semialdehyde <=> Adipate. Adipate semialdehyde + NADP+ + H2O <=> Adipate + NADPH + H+ (R05099, EC 1.2.1.4). Catalysed by NADP-dependent aldehyde dehydrogenase: SAZ_13230.
L-Glutamate <=> L-Glutamine. 2 L-Glutamate + NADP+ <=> L-Glutamine + 2-Oxoglutarate + NADPH + H+ (R00114, EC 1.4.1.13). Catalysed by glutamate synthase (NADPH) large chain: SAZ_13865; glutamate synthase (NADPH) small chain: gltD.
L-Glutamate <=> 2-Oxoglutarate. L-Glutamate + NAD+ + H2O <=> 2-Oxoglutarate + Ammonia + NADH + H+ (R00243, EC 1.4.1.2, 1.4.1.3). Catalysed by glutamate dehydrogenase (NAD(P)+): SAZ_03830, SAZ_31120; glutamate dehydrogenase: SAZ_18265.
2-Oxoglutarate <=> Succinyl-CoA. 2-Oxoglutarate + CoA + NAD+ <=> Succinyl-CoA + CO2 + NADH + H+ (R08549, EC 1.2.1.105). Catalysed by dihydrolipoyl dehydrogenase: SAZ_04950, SAZ_14645; multifunctional 2-oxoglutarate metabolism enzyme: kgd (SAZ_28770).
L-Glutamate <=> 4-Aminobutanoate. L-Glutamate <=> 4-Aminobutanoate + CO2 (R00261, EC 4.1.1.15). Catalysed by glutamate decarboxylase: SAZ_07705, SAZ_24330.
4-Aminobutanoate <=> Succinate semialdehyde. 4-Aminobutanoate + 2-Oxoglutarate <=> Succinate semialdehyde + L-Glutamate (R01648, EC 2.6.1.19). Catalysed by 4-aminobutyrate aminotransferase: SAZ_33310; 4-aminobutyrate aminotransferase / (S)-3-amino-2-methylpropionate transaminase / 5-aminovalerate transaminase: SAZ_30565.
L-Glutamate <=> L-Glutamyl-tRNA(Glu). tRNA(Glu) + L-Glutamate + ATP <=> L-Glutamyl-tRNA(Glu) + Diphosphate + AMP (R05578, EC 6.1.1.17). Catalysed by glutamyl-tRNA synthetase: SAZ_30015.
L-Glutamyl-tRNA(Glu) <=> (S)-4-Amino-5-oxopentanoate. L-Glutamyl-tRNA(Glu) + NADPH + H+ <=> (S)-4-Amino-5-oxopentanoate + tRNA(Glu) + NADP+ (R04109, EC 1.2.1.70). Catalysed by glutamyl-tRNA reductase: SAZ_20955.
(S)-4-Amino-5-oxopentanoate <=> 5-Aminolevulinate. 5-Aminolevulinate <=> (S)-4-Amino-5-oxopentanoate (R02272, EC 5.4.3.8). Catalysed by glutamate-1-semialdehyde 2,1-aminomutase: SAZ_06195, SAZ_20840, SAZ_32530.
5-Aminolevulinate <=> Porphobilinogen. 2 5-Aminolevulinate <=> Porphobilinogen + 2 H2O (R00036, EC 4.2.1.24). Catalysed by porphobilinogen synthase: SAZ_20940.
Porphobilinogen <=> Hydroxymethylbilane. 4 Porphobilinogen + H2O <=> Hydroxymethylbilane + 4 Ammonia (R00084, EC 2.5.1.61). Catalysed by hydroxymethylbilane synthase: SAZ_04975, SAZ_20950.
Hydroxymethylbilane <=> Uroporphyrinogen III. Hydroxymethylbilane <=> Uroporphyrinogen III + H2O (R03165, EC 4.2.1.75). Catalysed by uroporphyrinogen-III synthase: SAZ_18085; uroporphyrinogen III methyltransferase / synthase: SAZ_20945.
Uroporphyrinogen III <=> Precorrin 2. 2 S-Adenosyl-L-methionine + Uroporphyrinogen III <=> 2 S-Adenosyl-L-homocysteine + Precorrin 2 (R03194, EC 2.1.1.107). Catalysed by uroporphyrin-III C-methyltransferase / precorrin-2 dehydrogenase / sirohydrochlorin ferrochelatase: SAZ_10645; uroporphyrinogen III methyltransferase / synthase: SAZ_20945.
Precorrin 2 <=> Sirohydrochlorin. Precorrin 2 + NAD+ <=> Sirohydrochlorin + NADH + H+ (R03947, EC 1.3.1.76). Catalysed by uroporphyrin-III C-methyltransferase / precorrin-2 dehydrogenase / sirohydrochlorin ferrochelatase: SAZ_10645.
Isocitrate <=> Glyoxylate. Isocitrate <=> Succinate + Glyoxylate (R00479, EC 4.1.3.1). Catalysed by isocitrate/methylisocitrate lyase: SAZ_05680.
3-Phospho-D-glycerate <=> 3-Phosphonooxypyruvate. 3-Phospho-D-glycerate + NAD+ <=> 3-Phosphonooxypyruvate + NADH + H+ (R01513, EC 1.1.1.95). Catalysed by D-3-phosphoglycerate dehydrogenase / 2-oxoglutarate reductase: SAZ_29825, SAZ_35855.
D-Fructose 6-phosphate <=> D-Erythrose 4-phosphate. D-Fructose 6-phosphate + Orthophosphate <=> Acetyl phosphate + D-Erythrose 4-phosphate + H2O (R00761, EC 4.1.2.22). Catalysed by xylulose-5-phosphate/fructose-6-phosphate phosphoketolase: SAZ_09275.
D-Fructose 6-phosphate <=> D-Fructose 1,6-bisphosphate. Diphosphate + D-Fructose 6-phosphate <=> Orthophosphate + D-Fructose 1,6-bisphosphate (R00764, EC 2.7.1.90). Catalysed by ATP-dependent phosphofructokinase / diphosphate-dependent phosphofructokinase: SAZ_14340, SAZ_29375, SAZ_37765.
D-Ribose 5-phosphate <=> 5-Phospho-alpha-D-ribose 1-diphosphate. ATP + D-Ribose 5-phosphate <=> AMP + 5-Phospho-alpha-D-ribose 1-diphosphate (R01049, EC 2.7.6.1). Catalysed by ribose-phosphate pyrophosphokinase: SAZ_18975.
Hydrogen sulfide + O-Acetyl-L-serine <=> Acetate + L-Cysteine. O-Acetyl-L-serine + Hydrogen sulfide <=> L-Cysteine + Acetate (R00897, EC 2.5.1.47). Catalysed by cysteine synthase: SAZ_09595.
L-Serine <=> 5,10-Methylenetetrahydromethanopterin. L-Serine + 5,6,7,8-Tetrahydromethanopterin <=> 5,10-Methylenetetrahydromethanopterin + Glycine + H2O (R09099, EC 2.1.2.1). Catalysed by glycine hydroxymethyltransferase: SAZ_26850, SAZ_28985, SAZ_29575.
2-Phospho-D-glycerate <=> 3-Phospho-D-glycerate (R01518, EC 5.4.2.11). Catalysed by 2,3-bisphosphoglycerate-dependent phosphoglycerate mutase: gpmA (SAZ_25245); 2,3-bisphosphoglycerate-dependent phosphoglycerate mutase: SAZ_23770.
alpha-D-Glucose 6-phosphate <=> beta-D-Fructose 6-phosphate (R02740, EC 5.3.1.9). Catalysed by glucose-6-phosphate isomerase: pgi.
Homogentisate <=> 4-Maleylacetoacetate. Homogentisate + Oxygen <=> 4-Maleylacetoacetate (R02519, EC 1.13.11.5). Catalysed by homogentisate 1,2-dioxygenase: SAZ_11655.
Maleylpyruvate <=> 3-Fumarylpyruvate (R03868, EC 5.2.1.4). Catalysed by maleylpyruvate isomerase: SAZ_04735, SAZ_13525, SAZ_38585.
4-Hydroxybenzoate <=> Phenol. 4-Hydroxybenzoate <=> Phenol + CO2 (R01238, EC 4.1.1.61). Catalysed by flavin prenyltransferase: SAZ_03645, SAZ_20745.
3,4-Dihydroxybenzoate <=> 3-Carboxy-cis,cis-muconate. 3,4-Dihydroxybenzoate + Oxygen <=> 3-Carboxy-cis,cis-muconate (R01631, EC 1.13.11.3). Catalysed by protocatechuate 3,4-dioxygenase, alpha subunit: SAZ_02895, SAZ_31685; protocatechuate 3,4-dioxygenase, beta subunit: SAZ_02900, SAZ_31680.
Formate <=> CO2. Formate + NAD+ <=> H+ + CO2 + NADH (R00519, EC 1.17.1.9). Catalysed by formate dehydrogenase subunit gamma: SAZ_41180.
4-Hydroxybenzoate <=> 3,4-Dihydroxybenzoate. 4-Hydroxybenzoate + Oxygen + NADPH + H+ <=> 3,4-Dihydroxybenzoate + NADP+ + H2O (R01298, EC 1.14.13.2). Catalysed by p-hydroxybenzoate 3-monooxygenase: SAZ_09505, SAZ_31695.
4-Hydroxybenzoate <=> 4-Hydroxybenzoyl-CoA. 4-Hydroxybenzoyl-CoA + H2O <=> 4-Hydroxybenzoate + CoA (R01301, EC 3.1.2.23). Catalysed by 4-hydroxybenzoyl-CoA thioesterase: SAZ_04655.
S-(Hydroxymethyl)glutathione <=> S-Formylglutathione. S-(Hydroxymethyl)glutathione + NAD+ <=> S-Formylglutathione + NADH + H+ (R06983, EC 1.1.1.284). Catalysed by S-(hydroxymethyl)glutathione dehydrogenase / alcohol dehydrogenase: SAZ_11640, SAZ_15300.
3-Hydroxybenzaldehyde <=> 3-Hydroxybenzoate. 3-Hydroxybenzaldehyde + NAD+ + H2O <=> 3-Hydroxybenzoate + NADH + H+ (R07667, EC 1.2.1.28). Catalysed by benzaldehyde dehydrogenase (NAD): SAZ_31310.
4-Hydroxybenzaldehyde <=> 4-Hydroxybenzoate. 4-Hydroxybenzaldehyde + NAD+ + H2O <=> 4-Hydroxybenzoate + NADH + H+ (R01293, EC 1.2.1.28). Catalysed by benzaldehyde dehydrogenase (NAD): SAZ_31310.
Coenzyme F420 <=> Reduced coenzyme F420. Coenzyme F420 + Hydrogen <=> Reduced coenzyme F420 (R03025, EC 1.12.98.1). Catalysed by coenzyme F420 hydrogenase subunit beta: SAZ_02480.
D-Gluconic acid <=> 6-Phospho-D-gluconate. ATP + D-Gluconic acid <=> ADP + 6-Phospho-D-gluconate (R01737, EC 2.7.1.12). Catalysed by gluconokinase: SAZ_26975.
L-Aspartate 4-semialdehyde <=> (2S,4S)-4-Hydroxy-2,3,4,5-tetrahydrodipicolinate. L-Aspartate 4-semialdehyde + Pyruvate <=> (2S,4S)-4-Hydroxy-2,3,4,5-tetrahydrodipicolinate + H2O (R10147, EC 4.3.3.7). Catalysed by 4-hydroxy-tetrahydrodipicolinate synthase: SAZ_08565, SAZ_15090, SAZ_30840.
L-2,4-Diaminobutanoate <=> 1,3-Diaminopropane. L-2,4-Diaminobutanoate <=> 1,3-Diaminopropane + CO2 (R07650, EC 4.1.1.86). Catalysed by L-2,4-diaminobutyrate decarboxylase: SAZ_12105, SAZ_13770.
Ectoine <=> 5-Hydroxyectoine. Ectoine + 2-Oxoglutarate + Oxygen <=> 5-Hydroxyectoine + Succinate + CO2 (R08050, EC 1.14.11.55). Catalysed by ectoine hydroxylase: SAZ_13200.
3-Hydroxypimeloyl-CoA <=> 3-Oxopimeloyl-CoA. 3-Hydroxypimeloyl-CoA + NAD+ <=> 3-Oxopimeloyl-CoA + NADH + H+ (R05305, EC 1.1.1.35). Catalysed by 3-hydroxyacyl-CoA dehydrogenase / enoyl-CoA hydratase / 3-hydroxybutyryl-CoA epimerase: SAZ_35015.
3-Oxopimeloyl-CoA <=> Glutaryl-CoA. 3-Oxopimeloyl-CoA + CoA <=> Glutaryl-CoA + Acetyl-CoA (R05586, EC 2.3.1.16). Catalysed by acetyl-CoA acyltransferase: SAZ_15425, SAZ_38355, SAZ_15325, SAZ_31270.
Xanthine <=> Urate. Xanthine + NAD+ + H2O <=> Urate + NADH + H+ (R02103, EC 1.17.1.4). Catalysed by xanthine dehydrogenase YagR molybdenum-binding subunit: SAZ_04585, SAZ_31740; xanthine dehydrogenase YagS FAD-binding subunit: SAZ_31735; xanthine dehydrogenase small subunit: SAZ_03020; xanthine dehydrogenase large subunit: SAZ_03015; xanthine dehydrogenase YagT iron-sulfur-binding subunit: SAZ_04575, SAZ_31730.
Urate <=> 5-Hydroxyisourate. Urate + Oxygen + H2O <=> 5-Hydroxyisourate + Hydrogen peroxide (R02106, EC 1.7.3.3). Catalysed by urate oxidase: SAZ_32150.
5-Hydroxyisourate <=> 5-Hydroxy-2-oxo-4-ureido-2,5-dihydro-1H-imidazole-5-carboxylate. 5-Hydroxyisourate + H2O <=> 5-Hydroxy-2-oxo-4-ureido-2,5-dihydro-1H-imidazole-5-carboxylate (R06601, EC 3.5.2.17). Catalysed by 5-hydroxyisourate hydrolase: SAZ_32145.
5-Hydroxy-2-oxo-4-ureido-2,5-dihydro-1H-imidazole-5-carboxylate <=> (S)-Allantoin. 5-Hydroxy-2-oxo-4-ureido-2,5-dihydro-1H-imidazole-5-carboxylate <=> (S)-Allantoin + CO2 (R06604, EC 4.1.1.97). Catalysed by 2-oxo-4-hydroxy-4-carboxy-5-ureidoimidazoline decarboxylase: SAZ_26935, SAZ_32140.
(S)-Allantoin <=> Allantoate. (S)-Allantoin + H2O <=> Allantoate (R02425, EC 3.5.2.5). Catalysed by allantoinase: SAZ_32230.
Allantoate <=> (S)-Ureidoglycolate + Urea. Allantoate + H2O <=> (S)-Ureidoglycolate + Urea (R02422, EC 3.5.3.4). Catalysed by allantoicase: SAZ_16875, SAZ_32235.
Urea <=> HCO3- + Ammonia. Urea + 2 H2O <=> HCO3- + 2 Ammonia (R13420, EC 3.5.1.5). Catalysed by urease subunit alpha: SAZ_29890, SAZ_37700; urease subunit beta: ureB (SAZ_37695); urease subunit gamma: SAZ_37690; urease subunit gamma/beta: SAZ_29885.
Ammonia <=> L-Glutamine. ATP + L-Glutamate + Ammonia <=> ADP + Orthophosphate + L-Glutamine (R00253, EC 6.3.1.2). Catalysed by glutamine synthetase: SAZ_10980, SAZ_14725, SAZ_14755, SAZ_14990, SAZ_35465.
(S)-Allantoin <=> (R)(-)-Allantoin (R03925, EC 5.1.99.3). Catalysed by allantoin racemase: SAZ_32220.
1,3,7-Trimethyluric acid <=> 3,6,8-Trimethylallantoin. 1,3,7-Trimethyluric acid + Oxygen + 2 H2O <=> 3,6,8-Trimethylallantoin + CO2 + Hydrogen peroxide (R07981, EC 1.7.3.3). Catalysed by urate oxidase: SAZ_32150.
Acrylic acid <=> Acrylamide. Acrylic acid + Ammonia <=> Acrylamide + H2O (R05551, EC 3.5.1.4). Catalysed by amidase: SAZ_01035, SAZ_01430, SAZ_09840, SAZ_11605, SAZ_33285, SAZ_39145, SAZ_39180.
Acrylamide <=> Acrylonitrile. Acrylamide <=> Acrylonitrile + H2O (R05379, EC 4.2.1.84). Catalysed by nitrile hydratase subunit alpha: SAZ_05640; nitrile hydratase subunit beta: SAZ_05635.
O-Succinyl-L-homoserine + Hydrogen sulfide <=> L-Homocysteine + Succinate (R01288, EC 2.5.1.48). Catalysed by cystathionine gamma-synthase: SAZ_27355.
Hydrogen sulfide <=> Polysulfide. n Hydrogen sulfide + n Quinone <=> Polysulfide + n Hydroquinone (R10152, EC 1.8.5.4). Catalysed by sulfide:quinone oxidoreductase: SAZ_19395.
Anthranilate <=> Anthraniloyl-CoA. ATP + Anthranilate + CoA <=> AMP + Diphosphate + Anthraniloyl-CoA (R00982, EC 6.2.1.32). Catalysed by 2-aminobenzoate-CoA ligase: SAZ_31000.
Anthraniloyl-CoA <=> 2-Amino-5-oxocyclohex-1-enecarbonyl-CoA. Anthraniloyl-CoA + Oxygen + 2 NADH + 2 H+ <=> 2-Amino-5-oxocyclohex-1-enecarbonyl-CoA + H2O + 2 NAD+ (R03998, EC 1.14.13.40). Catalysed by anthraniloyl-CoA monooxygenase: SAZ_30965.
Anthraniloyl-CoA <=> 2-Amino-5-oxocyclohex-1-enecarbonyl-CoA. Anthraniloyl-CoA + Oxygen + 2 NADPH + 2 H+ <=> 2-Amino-5-oxocyclohex-1-enecarbonyl-CoA + H2O + 2 NADP+ (R03999, EC 1.14.13.40). Catalysed by anthraniloyl-CoA monooxygenase: SAZ_30965.
Thiosulfate <=> Sulfite. Thiosulfate + Cyanide ion <=> Sulfite + Thiocyanate (R01931, EC 2.8.1.1). Catalysed by thiosulfate/3-mercaptopyruvate sulfurtransferase: SAZ_12295, SAZ_25130.
Parapyruvate <=> Pyruvate. Parapyruvate <=> 2 Pyruvate (R00008, EC 4.1.3.17). Catalysed by 4-hydroxy-4-methyl-2-oxoglutarate aldolase: SAZ_40060.
D-Glucose 1-phosphate <=> UDP-glucose. UTP + D-Glucose 1-phosphate <=> Diphosphate + UDP-glucose (R00289, EC 2.7.7.9). Catalysed by UTP--glucose-1-phosphate uridylyltransferase: SAZ_19320.
UDP-glucose <=> UDP-glucuronate. UDP-glucose + H2O + 2 NAD+ <=> UDP-glucuronate + 2 NADH + 2 H+ (R00286, EC 1.1.1.22). Catalysed by UDPglucose 6-dehydrogenase: SAZ_02640, SAZ_18595.
4-Carboxy-4-hydroxy-2-oxoadipate <=> Pyruvate + Oxaloacetate. 4-Carboxy-4-hydroxy-2-oxoadipate <=> Oxaloacetate + Pyruvate (R00350, EC 4.1.3.17). Catalysed by 4-hydroxy-4-methyl-2-oxoglutarate aldolase: SAZ_40060.
O-Phospho-L-serine <=> L-Serine. O-Phospho-L-serine + H2O <=> L-Serine + Orthophosphate (R00582, EC 3.1.3.3). Catalysed by phosphoserine phosphatase: SAZ_12895, SAZ_22665.
(R)-Lactate <=> Pyruvate. (R)-Lactate + NAD+ <=> Pyruvate + NADH + H+ (R00704, EC 1.1.1.28). Catalysed by D-lactate dehydrogenase: SAZ_14335.
Ethanol <=> Acetaldehyde. Ethanol + NADP+ <=> Acetaldehyde + NADPH + H+ (R00746, EC 1.1.1.2). Catalysed by alcohol dehydrogenase (NADP+): SAZ_23475.
Ethanol <=> Acetaldehyde. Ethanol + NAD+ <=> Acetaldehyde + NADH + H+ (R00754, EC 1.1.1.1). Catalysed by S-(hydroxymethyl)glutathione dehydrogenase / alcohol dehydrogenase: SAZ_11640, SAZ_15300; alcohol dehydrogenase, propanol-preferring: SAZ_02530, SAZ_38650.
D-Fructose 1-phosphate <=> Glycerone phosphate. D-Fructose 1-phosphate <=> Glycerone phosphate + D-Glyceraldehyde (R02568, EC 4.1.2.13). Catalysed by fructose-bisphosphate aldolase, class II: SAZ_21395, SAZ_34950.
beta-D-Glucose <=> D-Glucono-1,5-lactone. beta-D-Glucose + NAD+ <=> D-Glucono-1,5-lactone + NADH + H+ (R01520, EC 1.1.1.47). Catalysed by glucose 1-dehydrogenase: SAZ_39525.
beta-D-Glucose <=> D-Glucono-1,5-lactone. beta-D-Glucose + NADP+ <=> D-Glucono-1,5-lactone + NADPH + H+ (R01521, EC 1.1.1.47). Catalysed by glucose 1-dehydrogenase: SAZ_39525.
beta-D-Glucose <=> beta-D-Glucose 6-phosphate. ATP + beta-D-Glucose <=> ADP + beta-D-Glucose 6-phosphate (R01600, EC 2.7.1.2). Catalysed by glucokinase: SAZ_09700, SAZ_14375, SAZ_25565, SAZ_32310.
beta-D-Glucose <=> beta-D-Glucose 6-phosphate. Polyphosphate + beta-D-Glucose <=> Polyphosphate + beta-D-Glucose 6-phosphate (R02187, EC 2.7.1.63). Catalysed by polyphosphate glucokinase: SAZ_27775.
alpha-D-Glucose <=> alpha-D-Glucose 6-phosphate. ATP + alpha-D-Glucose <=> ADP + alpha-D-Glucose 6-phosphate (R01786, EC 2.7.1.2). Catalysed by glucokinase: SAZ_09700, SAZ_14375, SAZ_25565, SAZ_32310.
alpha-D-Glucose <=> alpha-D-Glucose 6-phosphate. Polyphosphate + alpha-D-Glucose <=> Polyphosphate + alpha-D-Glucose 6-phosphate (R02189, EC 2.7.1.63). Catalysed by polyphosphate glucokinase: SAZ_27775.
Butanal <=> Butanoyl-CoA. Butanal + CoA + NAD+ <=> Butanoyl-CoA + NADH + H+ (R01172, EC 1.2.1.10). Catalysed by acetaldehyde dehydrogenase: SAZ_38400.
Butanoyl-CoA <=> Crotonoyl-CoA. Butanoyl-CoA + NAD+ <=> Crotonoyl-CoA + NADH + H+ (R01171, EC 1.3.1.44). Catalysed by enoyl-[acyl-carrier protein] reductase / trans-2-enoyl-CoA reductase (NAD+): SAZ_26790.
Butanoyl-CoA <=> Crotonoyl-CoA. Butanoyl-CoA + NADP+ <=> Crotonoyl-CoA + NADPH + H+ (R09738, EC 1.3.1.86). Catalysed by crotonyl-CoA reductase: SAZ_07600, SAZ_33460.
myo-Inositol <=> 2,4,6/3,5-Pentahydroxycyclohexanone. myo-Inositol + NAD+ <=> 2,4,6/3,5-Pentahydroxycyclohexanone + NADH + H+ (R01183, EC 1.1.1.18). Catalysed by myo-inositol 2-dehydrogenase / D-chiro-inositol 1-dehydrogenase: SAZ_17155, SAZ_17175.
